One subsystem of Path2Models BMID000000141366, a genome-scale metabolic model of Staphylococcus saprophyticus subsp. saprophyticus (strain ATCC 15305 / DSM 20229): 14 reactions and 13 genes.
The model assigns no subsystems; reactions are grouped by the KEGG pathway of their KEGG reaction, so a group may be only a fragment of its pathway. Arrows are two-way because the pipeline did not curate directions.

1. D-fructose-1,6-bisphosphate D-glyceraldehyde-3-phosphate-lyase (glycerone-phosphate-forming), EC 4.1.2.13
   D-fructofuranose 1,6-bisphosphate(4-) <-> D-glyceraldehyde 3-phosphate + glycerone phosphate  (intracellular)
   Genes: SSP_RS00945 [SSP0191] or fdaB [SSP0759]

2. D-glyceraldehyde-3-phosphate aldose-ketose-isomerase, EC 5.3.1.1
   glycerone phosphate <-> D-glyceraldehyde 3-phosphate  (intracellular)
   Genes: tpiA [SSP1914]

3. D-Fructose 1-phosphate D-glyceraldehyde-3-phosphate-lyase, EC 4.1.2.13
   D-glyceraldehyde + glycerone phosphate <-> D-fructofuranose 1-phosphate(2-)  (intracellular)
   Genes: SSP_RS00945 [SSP0191] or fdaB [SSP0759]

4. Protein-N(pai)-phosphohistidine:sugar N(pai)-phosphotransferase, EC 2.7.1.69
   2 H(+) + Protein histidine + D-fructofuranose 1-phosphate(2-) <-> beta-D-fructofuranose + Protein N(pi)-phospho-L-histidine  (intracellular)
   Genes: SSP_RS10100 [SSP2017]

5. Protein-N(pai)-phosphohistidine:sugar N(pai)-phosphotransferase, EC 2.7.1.69
   2 H(+) + Protein histidine + D-sorbitol-6-phosphate <-> D-mannitol + Protein N(pi)-phospho-L-histidine  (intracellular)
   Genes: SSP_RS03585 [SSP0726] or SSP_RS03595 [SSP0728]

6. D-Glucitol:NAD+ 2-oxidoreductase, EC 1.1.1.12, 1.1.1.14, 1.1.1.15, 1.1.1.9
   H(+) + NADH(2-) + beta-D-fructofuranose <-> D-glucitol + NAD(+)  (intracellular)
   Genes: SSP_RS01785 [SSP0366]

7. D-Mannitol-1-phosphate:NAD+ 5-oxidoreductase, EC 1.1.1.140, 1.1.1.17
   H(+) + NADH(2-) + beta-D-fructofuranose 6-phosphate(2-) <-> NAD(+) + D-sorbitol-6-phosphate  (intracellular)
   Genes: SSP_RS03580 [SSP0725]

8. ATP:D-fructose 6-phosphotransferase, EC 2.7.1.1, 2.7.1.4
   H(+) + ADP + beta-D-fructofuranose 6-phosphate(2-) <-> beta-D-fructofuranose + ATP  (intracellular)
   Genes: SSP_RS04170 [SSP0838]

9. ATP:D-fructose 1-phosphotransferase, EC 2.7.1.3
   H(+) + ADP + D-fructofuranose 1-phosphate(2-) <-> beta-D-fructofuranose + ATP  (intracellular)
   Genes: SSP_RS10100 [SSP2017]

10. ATP:D-fructose-1-phosphate 6-phosphotransferase, EC 2.7.1.56
   H(+) + D-fructofuranose 1,6-bisphosphate(4-) + ADP <-> ATP + D-fructofuranose 1-phosphate(2-)  (intracellular)
   Genes: pfkB [SSP2018]

11. ATP:D-fructose-6-phosphate 1-phosphotransferase, EC 2.7.1.11
   H(+) + D-fructofuranose 1,6-bisphosphate(4-) + ADP <-> ATP + beta-D-fructofuranose 6-phosphate(2-)  (intracellular)
   Genes: pfkA [SSP1068] or SSP_RS01945 [SSP0398]

12. D-Fructose-1,6-bisphosphate 1-phosphohydrolase, EC 3.1.3.11
   H2O + D-fructofuranose 1,6-bisphosphate(4-) <-> beta-D-fructofuranose 6-phosphate(2-) + phosphate  (intracellular)
   Genes: SSP_RS01945 [SSP0398] or pfkA [SSP1068]

13. D-mannose-6-phosphate aldose-ketose-isomerase, EC 5.3.1.8
   beta-D-fructofuranose 6-phosphate(2-) <-> D-mannopyranose 6-phosphate(2-)  (intracellular)
   Genes: SSP_RS03650 [SSP0739]

14. diphosphate:D-fructose-6-phosphate 1-phosphotransferase, EC 2.7.1.90
   H(+) + D-fructofuranose 1,6-bisphosphate(4-) + phosphate <-> diphosphate(3-) + beta-D-fructofuranose 6-phosphate(2-)  (intracellular)
   Genes: SSP_RS01945 [SSP0398] or pfkA [SSP1068]

Genes: SSP_RS00945, fdaB, tpiA, pfkA, SSP_RS01945, SSP_RS10100, SSP_RS01785, SSP_RS03585, SSP_RS03595, SSP_RS04170, SSP_RS03580, SSP_RS03650, pfkB

Subsystem: Fructose and mannose metabolism